Pyruvate metabolism - Neisseria meningitidis Z2491 (serogroup A)
KEGG pathway nma00620
Organism: Neisseria meningitidis Z2491 (serogroup A) (Prokaryotes > Bacteria > Betaproteobacteria > Neisseria)
Genes are placed on KEGG's reference pathway by orthology. The organism may not use every step.
Class: Metabolism > Carbohydrate metabolism

## Pyruvate oxidation, pyruvate => acetyl-CoA (module M00307, complete in this genome)
1. Pyruvate + Thiamin diphosphate => 2-(alpha-Hydroxyethyl)thiamine diphosphate. Pyruvate + Thiamin diphosphate <=> 2-(alpha-Hydroxyethyl)thiamine diphosphate + CO2 (R00014, EC 1.2.4.1). Catalysed by pyruvate dehydrogenase E1 component: NMA1554.
2. 2-(alpha-Hydroxyethyl)thiamine diphosphate + Enzyme N6-(lipoyl)lysine <=> [Dihydrolipoyllysine-residue acetyltransferase] S-acetyldihydrolipoyllysine + Thiamin diphosphate (R03270, EC 1.2.4.1). Catalysed by pyruvate dehydrogenase E1 component: NMA1554.
3. [Dihydrolipoyllysine-residue acetyltransferase] S-acetyldihydrolipoyllysine <=> Acetyl-CoA + Enzyme N6-(dihydrolipoyl)lysine. Acetyl-CoA + Enzyme N6-(dihydrolipoyl)lysine <=> CoA + [Dihydrolipoyllysine-residue acetyltransferase] S-acetyldihydrolipoyllysine (R02569, EC 2.3.1.12). Catalysed by pyruvate dehydrogenase E2 component (dihydrolipoyllysine-residue acetyltransferase): NMA1555.
Alternative to steps 1-3: Pyruvate => Acetyl-CoA. Pyruvate + CoA + NAD+ <=> Acetyl-CoA + CO2 + NADH + H+ (R00209, EC 1.2.1.104). Catalysed by pyruvate dehydrogenase E1 component: NMA1554; dihydrolipoyl dehydrogenase: NMA1142, NMA1151, NMA1556; pyruvate dehydrogenase E2 component (dihydrolipoyllysine-residue acetyltransferase): NMA1555.
4. Enzyme N6-(dihydrolipoyl)lysine <=> Enzyme N6-(lipoyl)lysine. Enzyme N6-(dihydrolipoyl)lysine + NAD+ <=> Enzyme N6-(lipoyl)lysine + NADH + H+ (R07618, EC 1.8.1.4). Catalysed by dihydrolipoyl dehydrogenase: NMA1142, NMA1151, NMA1556.

## Phosphate acetyltransferase-acetate kinase pathway, acetyl-CoA => acetate (module M00579, complete in this genome)
1. Acetyl-CoA <=> Acetyl phosphate. Acetyl-CoA + Orthophosphate <=> CoA + Acetyl phosphate (R00230, EC 2.3.1.8). Catalysed by phosphate acetyltransferase: NMA0841.
2. Acetyl phosphate <=> Acetate. ATP + Acetate <=> ADP + Acetyl phosphate (R00315, EC 2.7.2.1). Catalysed by acetate kinase: NMA1718, NMA2050.

## C4-dicarboxylic acid cycle, NADP - malic enzyme type (module M00172, partly present)
1. Phosphoenolpyruvate => Oxaloacetate. Orthophosphate + Oxaloacetate <=> H2O + Phosphoenolpyruvate + CO2 (R00345, EC 4.1.1.31). Catalysed by phosphoenolpyruvate carboxylase: NMA0374.
2. Oxaloacetate <=> (S)-Malate. Reaction R00343. No gene is listed for this step.
3. (S)-Malate <=> Pyruvate + CO2. (S)-Malate + NADP+ <=> Pyruvate + CO2 + NADPH + H+ (R00216, EC 1.1.1.40). Catalysed by malate dehydrogenase (oxaloacetate-decarboxylating)(NADP+): NMA0870.
4. Pyruvate <=> Phosphoenolpyruvate. Reaction R00206. No gene is listed for this step.

## Further reactions
Pyruvate <=> Phosphoenolpyruvate. ATP + Pyruvate + H2O <=> AMP + Phosphoenolpyruvate + Orthophosphate (R00199, EC 2.7.9.2). Catalysed by pyruvate, water dikinase: NMA0826.
Phosphoenolpyruvate => Pyruvate. ATP + Pyruvate <=> ADP + Phosphoenolpyruvate (R00200, EC 2.7.1.40). Catalysed by pyruvate kinase: NMA0177.
(S)-Malate <=> Pyruvate. (S)-Malate + NAD+ <=> Pyruvate + CO2 + NADH + H+ (R00214, EC 1.1.1.38). Catalysed by malate dehydrogenase (oxaloacetate-decarboxylating): NMA0870.
Acetyl-CoA => Malonyl-CoA. ATP + Acetyl-CoA + HCO3- <=> ADP + Orthophosphate + Malonyl-CoA (R00742, EC 6.4.1.2). Catalysed by acetyl-CoA carboxylase, biotin carboxylase subunit: NMA0596; acetyl-CoA carboxylase carboxyl transferase subunit alpha: NMA1349; acetyl-CoA carboxylase carboxyl transferase subunit beta: NMA0880; acetyl-CoA carboxylase biotin carboxyl carrier protein: NMA0597.
Acetyl-CoA => alpha-Isopropylmalate. alpha-Isopropylmalate + CoA <=> Acetyl-CoA + 3-Methyl-2-oxobutanoic acid + H2O (R01213, EC 2.3.3.13). Catalysed by 2-isopropylmalate synthase: NMA1270.
Pyruvate <=> (R)-Lactate. (R)-Lactate + Quinone <=> Pyruvate + Hydroquinone (R11591, EC 1.1.5.12). Catalysed by D-lactate dehydrogenase (quinone): NMA1205.
(R)-Lactate <=> Pyruvate. (R)-Lactate + NAD+ <=> Pyruvate + NADH + H+ (R00704, EC 1.1.1.28). Catalysed by D-lactate dehydrogenase (quinone): NMA1205; D-lactate dehydrogenase: NMA1944.
Phosphoenolpyruvate => Pyruvate. Nucleoside triphosphate + Pyruvate <=> NDP + Phosphoenolpyruvate (R02320, EC 2.7.1.40). Catalysed by pyruvate kinase: NMA0177.
(S)-Malate <=> Fumarate. (S)-Malate <=> Fumarate + H2O (R01082, EC 4.2.1.2). Catalysed by fumarate hydratase, class I: NMA1812; fumarate hydratase, class II: NMA1670.
(S)-Malate <=> Oxaloacetate. (S)-Malate + FAD <=> Oxaloacetate + FADH2 (R01257, EC 1.1.5.4). Catalysed by malate dehydrogenase (quinone): NMA0333.
(S)-Lactate => Pyruvate. (S)-Lactate + 2 Ferricytochrome c <=> Pyruvate + 2 Ferrocytochrome c + 2 H+ (R00196, EC 1.1.2.3). Catalysed by L-lactate dehydrogenase (cytochrome): NMA1592.
Ethanol <=> Acetaldehyde. Ethanol + NAD+ <=> Acetaldehyde + NADH + H+ (R00754, EC 1.1.1.1). Catalysed by S-(hydroxymethyl)glutathione dehydrogenase / alcohol dehydrogenase: NMA1518; alcohol dehydrogenase, propanol-preferring: NMA0725.
(R)-S-Lactoylglutathione => (R)-Lactate. (R)-S-Lactoylglutathione + H2O <=> Glutathione + (R)-Lactate (R01736, EC 3.1.2.6). Catalysed by hydroxyacylglutathione hydrolase: NMA0387, NMA0444.
Methylglyoxal => Pyruvate. Methylglyoxal + NAD+ + H2O <=> Pyruvate + NADH + H+ (R00203, EC 1.2.1.22). Catalysed by lactaldehyde dehydrogenase / glycolaldehyde dehydrogenase: NMA0480.
(S)-Lactaldehyde => (S)-Lactate. (S)-Lactaldehyde + NAD+ + H2O <=> (S)-Lactate + NADH + H+ (R01446, EC 1.2.1.22). Catalysed by lactaldehyde dehydrogenase / glycolaldehyde dehydrogenase: NMA0480.
(R)-S-Lactoylglutathione <=> Methylglyoxal. (R)-S-Lactoylglutathione <=> Glutathione + Methylglyoxal (R02530, EC 4.4.1.5). Catalysed by lactoylglutathione lyase: NMA2147.

## Compounds on the reference map, across all species
Pyruvate; Acetyl-CoA; Acetate; Oxaloacetate; Succinate; Formate; Thiamin diphosphate; Phosphoenolpyruvate; Malonyl-CoA; Acetaldehyde; Fumarate; (S)-Malate; (S)-Lactate; Acetyl phosphate; (R)-Lactate; Acetoacetyl-CoA; (S)-Lactaldehyde; Ethanol; Methylglyoxal; (R)-Lactaldehyde; (R)-2-Hydroxybutane-1,2,4-tricarboxylate; (R)-2-Ethylmalate; alpha-Isopropylmalate; Acetylenedicarboxylate; (R)-S-Lactoylglutathione; 2-Hydroxyethylenedicarboxylate; 2-(alpha-Hydroxyethyl)thiamine diphosphate; Acetyl adenylate; 2-Propylmalate; Enzyme N6-(lipoyl)lysine; Enzyme N6-(dihydrolipoyl)lysine; [Dihydrolipoyllysine-residue acetyltransferase] S-acetyldihydrolipoyllysine

## Modules complete in this genome
Phosphate acetyltransferase-acetate kinase pathway, acetyl-CoA => acetate (M00579)
Pyruvate oxidation, pyruvate => acetyl-CoA (M00307)

## Related pathways
Glycolysis / Gluconeogenesis; Citrate cycle (TCA cycle); Fatty acid biosynthesis; Alanine, aspartate and glutamate metabolism; Glycine, serine and threonine metabolism; Valine, leucine and isoleucine biosynthesis; Lysine biosynthesis; Glyoxylate and dicarboxylate metabolism; Propanoate metabolism; Butanoate metabolism; Nicotinate and nicotinamide metabolism
